AGORA2 Escherichia coli O104 H4 str H112180280: Miscellaneous
Organism: Escherichia coli O104 H4 str H112180280
15 reactions and 32 genes.

1. ADP:alpha-D-aldose-1-phosphate adenylyltransferase (AAPAT)
   ADP + beta-L-Aldose 1-phosphate <=> ADP-aldose + hydrogenphosphate  (cytosol)
   Genes: WP_001090348.1

2. Amide hydrolase (AMDH)
   Amide + Water <=> R total + Ammonium  (cytosol)
   Genes: WP_001298964.1 or GQU_RS0224645

3. cyclic 2,3-diphosphoglycerate synthase (CSDPGS)
   2,3-bisphosphonato-D-glycerate(5-) + ATP + proton <=> ADP + Cyclic 2,3-bisphospho-D-glycerate + hydrogenphosphate  (cytosol)
   Genes: GQU_RS0217555 or WP_001219242.1

4. D-Glyceraldehyde 3-phosphate phosphatase (GLYALDPP)
   L-arginine + Glyceraldehyde 3-phosphate <=> proton + L-N2-(2-Carboxyethyl)arginine + hydrogenphosphate  (cytosol)
   Genes: WP_000357259.1 or GQU_RS0220340

5. Carboxylic Acid Dissociation (H2CO3D), EC 4.2.1.1
   Carbon dioxide + Water <=> proton + Bicarbonate  (cytosol)
   Genes: WP_000651599.1 or GQU_RS0202205 or GQU_RS0203375 or WP_000658652.1
   MetaNetX MNXR2856

6. Peptidylproline Cis-Trans-Isomerase (HMR_9492), EC 5.2.1.8
   Peptidylproline-(Omega=0) <=> Peptidylproline-(Omega=180)  (cytosol)
   Genes: WP_000861334.1 or WP_000969376.1
   Rhea 16240; KEGG R04273

7. Aminoacyl-tRNA Aminoacylhydrolase (HMR_9522), EC 3.1.1.29
   N-Substituted-Aminoacyl-tRNA + Water => N-Substituted-Amino-Acid + tRNA  (cytosol)
   Genes: GQU_RS0223935
   Rhea 54451; KEGG R04238

8. S-Adenosyl-L-Methionine:2- (3-Carboxy-3-Aminopropyl)-L-Histidine Methyltransferase (HMR_9549), EC 2.1.1.98
   Peptide-2-[3-Carboxy-3-(Methylammonio)Propyl]-L-Histidine + S-Adenosyl-L-homocysteine + proton <=> Peptide-2-(3-Carboxy-3-Aminopropyl)-L-Histidine + S-Adenosyl-L-methionine  (cytosol)
   Genes: WP_000068701.1
   Rhea 36422; KEGG R04481

9. alcohol:NAD+ oxidoreductase (OHNADOR)
   2-Hydroxymethylnaphthalene + Nicotinamide adenine dinucleotide <=> 2-Naphthaldehyde + proton + Nicotinamide adenine dinucleotide - reduced  (cytosol)
   Genes: GQU_RS0200845 or GQU_RS0208880 or GQU_RS0222445 or GQU_RS0203310 or GQU_RS0224210 or WP_000061766.1 or WP_001386983.1 or GQU_RS0210220 or GQU_RS2000000229870 or WP_000737352.1

10. alcohol:NAD+ oxidoreductase (OHOR)
   1-Hydroxymethylnaphthalene + Nicotinamide adenine dinucleotide <=> 1-Naphthaldehyde + proton + Nicotinamide adenine dinucleotide - reduced  (cytosol)
   Genes: GQU_RS0222445 or GQU_RS0203310 or GQU_RS0200845 or GQU_RS0208880 or WP_000737352.1 or GQU_RS0224210 or WP_000061766.1 or WP_001386983.1 or GQU_RS0210220 or GQU_RS2000000229870

11. NAD+:peptide-diphthamide N-(ADP-D-ribosyl)transferase (PDT)
   Nicotinamide adenine dinucleotide + Peptide diphthamide <=> proton + Nicotinamide + Peptide N-(ADP-D-ribosyl)diphthamide  (cytosol)
   Genes: GQU_RS0201510 or WP_000477808.1

12. primary_alcohol:NAD+ oxidoreductase (POHNADOR)
   Primary alcohol + Nicotinamide adenine dinucleotide <=> Aldehyde + proton + Nicotinamide adenine dinucleotide - reduced  (cytosol)
   Genes: WP_000737352.1 or GQU_RS0224210 or WP_000061766.1 or WP_001386983.1 or GQU_RS0210220 or GQU_RS2000000229870 or GQU_RS0222445 or GQU_RS0203310 or GQU_RS0208880 or GQU_RS0200845

13. [Acetyl-CoA carboxylase] phosphate phosphohydrolase (PPH)
   [Acetyl-CoA carboxylase] phosphate + Water <=> [Acetyl-CoA carboxylase] + proton + hydrogenphosphate  (cytosol)
   Genes: WP_000057871.1 or WP_000482901.1

14. Peroxidase (Multiple Substrates) (PRDX), EC 1.11.1.21, 1.11.1.6, 1.11.1.7
   Hydrogen peroxide + methanol => formaldehyde + 2 Water  (cytosol)
   Genes: (GQU_RS0212045 or GQU_RS0224575) or (GQU_RS0224575 or WP_001199172.1)
   Rhea 30694; KEGG R00602; MetaNetX MNXR103159

15. Secondary_alcohol:NAD+ oxidoreductase (SOHOR)
   Secondary alcohol + Nicotinamide adenine dinucleotide <=> proton + Ketone + Nicotinamide adenine dinucleotide - reduced  (cytosol)
   Genes: WP_000737352.1 or GQU_RS0210220 or GQU_RS2000000229870 or WP_001386983.1 or WP_000061766.1 or GQU_RS0224210 or GQU_RS0203310 or GQU_RS0222445 or GQU_RS0208880 or GQU_RS0200845